A KEGG organism pathway
Organism: Salmonella enterica subsp. enterica serovar Bovismorbificans (Prokaryotes > Bacteria > Enterobacteria > Salmonella) (part 6 of 10)
Derived from the reference map by orthology, which does not show that the pathway is active here.

## Reaction sequence 85 (genes listed for only part of it)
13) (3S)-Citryl-CoA <=> Oxaloacetate + Acetyl-CoA. Reaction R00354. No gene is listed for this step.

## Reaction sequence 86 (genes listed for only part of it)
1) Uroporphyrinogen III <=> Precorrin 2. Reaction R03194 (cysG, BN855_40100), as in step 6 of reaction sequence 23.
2) Precorrin 2 <=> Precorrin 3A. S-Adenosyl-L-methionine + Precorrin 2 <=> S-Adenosyl-L-homocysteine + Precorrin 3A + H+ (R03948, EC 2.1.1.130). Catalysed by precorrin-2/cobalt-factor-2 C20-methyltransferase: cbiL.
3) Precorrin 3A <=> Precorrin 3B. Reaction R05217. No gene is listed for this step.
4) Precorrin 3B <=> Precorrin 4. S-Adenosyl-L-methionine + Precorrin 3B <=> S-Adenosyl-L-homocysteine + Precorrin 4 (R05180, EC 2.1.1.131). Catalysed by precorrin-3B C17-methyltransferase / cobalt-factor III methyltransferase: cbiH.
5) Precorrin 4 <=> Precorrin 5. S-Adenosyl-L-methionine + Precorrin 4 <=> S-Adenosyl-L-homocysteine + Precorrin 5 (R05181, EC 2.1.1.133). Catalysed by precorrin-4/cobalt-precorrin-4 C11-methyltransferase: cbiF.
6) Precorrin 5 <=> Precorrin 6X. Reaction R05219. No gene is listed for this step.
7) Precorrin 6X <=> Precorrin 6Y. Precorrin 6Y + NADP+ <=> Precorrin 6X + NADPH + H+ (R05150, EC 1.3.1.54). Catalysed by precorrin-6A/cobalt-precorrin-6A reductase: cbiJ.
8) Precorrin 6Y <=> Precorrin 8X. Reaction R05149. No gene is listed for this step.
9) Precorrin 8X <=> Hydrogenobyrinate (R05177, EC 5.4.99.61). Catalysed by precorrin-8X/cobalt-precorrin-8 methylmutase: BN855_21180.
10) Hydrogenobyrinate <=> Hydrogenobyrinate a,c diamide. Hydrogenobyrinate + 2 L-Glutamine + 2 ATP + 2 H2O <=> Hydrogenobyrinate a,c diamide + 2 Orthophosphate + 2 L-Glutamate + 2 ADP (R05224, EC 6.3.5.9). Catalysed by cobyrinic acid a,c-diamide synthase: cobB.
11) Hydrogenobyrinate a,c diamide <=> Cob(II)yrinate a,c diamide. Reaction R05227. No gene is listed for this step.

## Reaction sequence 87
1) Nitrate <=> Nitrite. Nitrite + Acceptor + H2O <=> Nitrate + Reduced acceptor (R00798, EC 1.7.99.-). Catalysed by nitrate reductase / nitrite oxidoreductase, alpha subunit: BN855_16240, narG (BN855_18170); nitrate reductase / nitrite oxidoreductase, beta subunit: narY (BN855_16250), narH (BN855_18160); nitrate reductase gamma subunit: narV (BN855_16270), narI (BN855_18140); nitrate reductase (cytochrome): napA (BN855_23400); nitrate reductase (cytochrome), electron transfer subunit: napB (BN855_23370). Alternatively: Nitrate + Hydroquinone <=> Nitrite + Quinone + H2O (R09497, EC 1.7.5.1). Catalysed by nitrate reductase / nitrite oxidoreductase, alpha subunit: BN855_16240, narG; nitrate reductase / nitrite oxidoreductase, beta subunit: narY, narH; nitrate reductase gamma subunit: narV, narI. Alternatively: 2 Ferrocytochrome + Nitrate <=> 2 Ferricytochrome + Nitrite + H2O (R03071, EC 1.9.6.1). Catalysed by nitrate reductase (cytochrome): napA.
2) Nitrite <=> Ammonia. Ammonia + 3 NAD+ + 2 H2O <=> Nitrite + 3 NADH + 3 H+ (R00787, EC 1.7.1.15). Catalysed by nitrite reductase (NADH) large subunit: BN855_35540. Alternatively: Ammonia + 2 H2O + 6 Ferricytochrome c <=> Nitrite + 6 Ferrocytochrome c + 6 H+ (R05712, EC 1.7.2.2). Catalysed by nitrite reductase (cytochrome c-552): nrfA (BN855_43500).

## Reaction sequence 88 (genes listed for only part of it)
1) D-Galacturonate <=> D-Tagaturonate (R01983, EC 5.3.1.12). Catalysed by glucuronate isomerase: uxaC.
2) D-Tagaturonate <=> D-Altronate. Reaction R02555. No gene is listed for this step.
3) D-Altronate <=> 2-Dehydro-3-deoxy-D-gluconate. D-Altronate <=> 2-Dehydro-3-deoxy-D-gluconate + H2O (R01540, EC 4.2.1.7). Catalysed by altronate dehydratase small subunit: BN855_6430; altronate dehydratase large subunit: BN855_6440.
4) 2-Dehydro-3-deoxy-D-gluconate <=> 2-Dehydro-3-deoxy-6-phospho-D-gluconate. Reaction R01541 (kdgK), as in step 4 of reaction sequence 40.
5) 2-Dehydro-3-deoxy-6-phospho-D-gluconate <=> Pyruvate + D-Glyceraldehyde 3-phosphate. Reaction R05605 (eda, BN855_38590), as in step 5 of reaction sequence 40.

## Reaction sequence 89 (genes listed for only part of it)
1) AMP <=> IMP. Reaction R00181. No gene is listed for this step.
2) IMP <=> Inosine. IMP + H2O <=> Inosine + Orthophosphate (R01126, EC 3.1.3.5, 3.1.3.-). Catalysed by 5'-nucleotidase: BN855_6670; 5'/3'-nucleotidase: surE (BN855_29710); 5'-nucleotidase / UDP-sugar diphosphatase: BN855_4940; GMP/IMP 5'-nucleotidase: BN855_35740.
3) From the substrate of step 1: AMP <=> Adenosine. AMP + H2O <=> Adenosine + Orthophosphate (R00183, EC 3.1.3.5). Catalysed by 5'-nucleotidase: BN855_6670; 5'/3'-nucleotidase: surE; 5'-nucleotidase / UDP-sugar diphosphatase: BN855_4940.
4) Adenosine <=> Inosine. Adenosine + H2O <=> Inosine + Ammonia (R01560, EC 3.5.4.4). Catalysed by adenosine deaminase: BN855_14990; purine-nucleoside/S-methyl-5'-thioadenosine phosphorylase / adenosine deaminase: BN855_27560.
5) Inosine <=> Hypoxanthine. Inosine + Orthophosphate <=> Hypoxanthine + alpha-D-Ribose 1-phosphate (R01863, EC 2.4.2.1). Catalysed by purine-nucleoside phosphorylase: xapA (BN855_25060); purine-nucleoside phosphorylase: deoD (BN855_46410); purine-nucleoside/S-methyl-5'-thioadenosine phosphorylase / adenosine deaminase: BN855_27560; purine/pyrimidine-nucleoside phosphorylase: yaiE (BN855_3860).
6) Hypoxanthine <=> Xanthine. Reaction R01768 or R01769. No gene is listed for this step.
7) Xanthine <=> Urate. Reaction R02103 or R02107. No gene is listed for this step.

## Reaction sequence 90 (genes listed for only part of it)
1) L-Glutamate <=> 4-Aminobutanoate. Reaction R00261. No gene is listed for this step.
2) 4-Aminobutanoate <=> Succinate semialdehyde. 4-Aminobutanoate + 2-Oxoglutarate <=> Succinate semialdehyde + L-Glutamate (R01648, EC 2.6.1.19). Catalysed by 4-aminobutyrate aminotransferase / (S)-3-amino-2-methylpropionate transaminase / 5-aminovalerate transaminase: gabT.
3) Succinate semialdehyde <=> Succinate. Succinate semialdehyde + NAD+ + H2O <=> Succinate + NADH + H+ (R00713, EC 1.2.1.16, 1.2.1.24). Catalysed by succinate-semialdehyde dehydrogenase / glutarate-semialdehyde dehydrogenase: BN855_28270, BN855_45930; succinate-semialdehyde dehydrogenase: BN855_15660. Alternatively: Succinate semialdehyde + NADP+ + H2O <=> Succinate + NADPH + H+ (R00714, EC 1.2.1.16, 1.2.1.79). Catalysed by succinate-semialdehyde dehydrogenase / glutarate-semialdehyde dehydrogenase: BN855_28270, BN855_45930; succinate-semialdehyde dehydrogenase: BN855_15660.

## Reaction sequence 91 (genes listed for only part of it)
1) Tetrahydrofolate <=> 5,10-Methylenetetrahydrofolate. 5,10-Methylenetetrahydrofolate + Glycine + H2O <=> Tetrahydrofolate + L-Serine (R00945, EC 2.1.2.1). Catalysed by glycine hydroxymethyltransferase: BN855_26440.
2) 5,10-Methylenetetrahydrofolate <=> 5,10-Methenyltetrahydrofolate. 5,10-Methylenetetrahydrofolate + NADP+ <=> 5,10-Methenyltetrahydrofolate + NADPH (R01220, EC 1.5.1.5). Catalysed by methylenetetrahydrofolate dehydrogenase (NADP+) / methenyltetrahydrofolate cyclohydrolase: folD (BN855_5410).
3) 5,10-Methenyltetrahydrofolate <=> 10-Formyltetrahydrofolate. 5,10-Methenyltetrahydrofolate + H2O <=> 10-Formyltetrahydrofolate + H+ (R01655, EC 3.5.4.9). Catalysed by methylenetetrahydrofolate dehydrogenase (NADP+) / methenyltetrahydrofolate cyclohydrolase: folD.
4) 10-Formyltetrahydrofolate <=> Tetrahydrofolate. Reaction R00943. No gene is listed for this step.

## Reaction sequence 92 (genes listed for only part of it)
1) Pyruvate <=> (R)-2-Methylmalate. Reaction R07399. No gene is listed for this step.
2) (R)-2-Methylmalate <=> 2-Methylmaleate. (R)-2-Methylmalate <=> 2-Methylmaleate + H2O (R03896, EC 4.2.1.35). Catalysed by 3-isopropylmalate/(R)-2-methylmalate dehydratase large subunit: leuC, leuC2; 3-isopropylmalate/(R)-2-methylmalate dehydratase small subunit: leuD, leuD2.
3) 2-Methylmaleate <=> D-erythro-3-Methylmalate. 2-Methylmaleate + H2O <=> D-erythro-3-Methylmalate (R03898, EC 4.2.1.35). Catalysed by 3-isopropylmalate/(R)-2-methylmalate dehydratase large subunit: leuC, leuC2; 3-isopropylmalate/(R)-2-methylmalate dehydratase small subunit: leuD, leuD2.
4) D-erythro-3-Methylmalate <=> 2-Oxobutanoate. 2-Oxobutanoate + CO2 + NADH + H+ <=> D-erythro-3-Methylmalate + NAD+ (R00994, EC 1.1.1.85). Catalysed by 3-isopropylmalate dehydrogenase: leuB.

## Reaction sequence 93 (genes listed for only part of it)
1) L-Methionine <=> S-Adenosyl-L-methionine. Orthophosphate + Diphosphate + S-Adenosyl-L-methionine <=> ATP + L-Methionine + H2O (R00177, EC 2.5.1.6). Catalysed by S-adenosylmethionine synthetase: metK (BN855_31610).
2) S-Adenosyl-L-methionine <=> S-Adenosyl-L-homocysteine. Reaction R10404. No gene is listed for this step.
3) S-Adenosyl-L-homocysteine <=> S-Ribosyl-L-homocysteine. S-Adenosyl-L-homocysteine + H2O <=> S-Ribosyl-L-homocysteine + Adenine (R00194, EC 3.2.2.9). Catalysed by adenosylhomocysteine nucleosidase: mtnN (BN855_2230).
4) S-Ribosyl-L-homocysteine <=> L-Homocysteine. S-Ribosyl-L-homocysteine <=> (S)-4,5-Dihydroxypentane-2,3-dione + L-Homocysteine (R01291, EC 4.4.1.21). Catalysed by S-ribosylhomocysteine lyase: luxS (BN855_28580).
5) L-Homocysteine <=> L-Cystathionine. Reaction R10305. No gene is listed for this step.
6) L-Cystathionine <=> L-Cysteine. Reaction R01001. No gene is listed for this step.

## Reaction sequence 94 (genes listed for only part of it)
1) GMP <=> Guanosine. GMP + H2O <=> Guanosine + Orthophosphate (R01227, EC 3.1.3.5, 3.1.3.-). Catalysed by 5'-nucleotidase: BN855_6670; 5'/3'-nucleotidase: surE; 5'-nucleotidase / UDP-sugar diphosphatase: BN855_4940; GMP/IMP 5'-nucleotidase: BN855_35740.
2) Guanosine <=> Guanine. Guanosine + Orthophosphate <=> Guanine + alpha-D-Ribose 1-phosphate (R02147, EC 2.4.2.1). Catalysed by purine-nucleoside phosphorylase: xapA; purine-nucleoside phosphorylase: deoD; purine-nucleoside/S-methyl-5'-thioadenosine phosphorylase / adenosine deaminase: BN855_27560; purine/pyrimidine-nucleoside phosphorylase: yaiE.
3) Guanine <=> Xanthine. Reaction R01676. No gene is listed for this step.
4) Xanthine <=> Urate. Reaction R02103 or R02107. No gene is listed for this step.

## Reaction sequence 95 (genes listed for only part of it)
1) Sedoheptulose 7-phosphate <=> D-glycero-alpha-D-manno-Heptose 7-phosphate (R09769, EC 5.3.1.28). Catalysed by D-sedoheptulose 7-phosphate isomerase: ghmA.
2) D-glycero-alpha-D-manno-Heptose 7-phosphate <=> D-glycero-alpha-D-manno-Heptose 1,7-bisphosphate. Reaction R09770. No gene is listed for this step.
3) D-glycero-alpha-D-manno-Heptose 1,7-bisphosphate <=> D-glycero-alpha-D-manno-Heptose 1-phosphate. D-glycero-alpha-D-manno-Heptose 1,7-bisphosphate + H2O <=> D-glycero-alpha-D-manno-Heptose 1-phosphate + Orthophosphate (R09771, EC 3.1.3.83). Catalysed by D-glycero-D-manno-heptose 1,7-bisphosphate phosphatase: yaeD.
4) D-glycero-alpha-D-manno-Heptose 1-phosphate <=> GDP-D-glycero-alpha-D-manno-heptose. Reaction R09772. No gene is listed for this step.

## Further reactions
* 3-Oxopropanoate <=> 3-Hydroxypropanoate. 3-Hydroxypropanoate + NADP+ <=> 3-Oxopropanoate + NADPH + H+ (R09289, EC 1.1.1.-). Catalysed by 3-hydroxy acid dehydrogenase / malonic semialdehyde reductase: BN855_15510.
* 3-Hydroxypropionyl-CoA <=> Propenoyl-CoA. 3-Hydroxypropionyl-CoA <=> Propenoyl-CoA + H2O (R03045, EC 4.2.1.17). Catalysed by 3-hydroxyacyl-CoA dehydrogenase / enoyl-CoA hydratase / 3-hydroxybutyryl-CoA epimerase: fadJ; 3-hydroxyacyl-CoA dehydrogenase / enoyl-CoA hydratase / 3-hydroxybutyryl-CoA epimerase / enoyl-CoA isomerase: fadB.
* Propenoyl-CoA <=> Propanoyl-CoA. Propanoyl-CoA + NADP+ <=> Propenoyl-CoA + NADPH + H+ (R00919, EC 1.3.1.-). Catalysed by acrylyl-CoA reductase (NADPH): BN855_34540.
* 3-Methylfumaryl-CoA <=> (3S)-Citramalyl-CoA. 3-Methylfumaryl-CoA + H2O <=> (3S)-Citramalyl-CoA (R09282, EC 4.2.1.153). Catalysed by 3-methylfumaryl-CoA hydratase: BN855_8360.
* (3S)-Citramalyl-CoA <=> Acetyl-CoA + Pyruvate (R00237, EC 4.1.3.25). Catalysed by (S)-citramalyl-CoA lyase: BN855_31920.
* Acetaldehyde <=> Acetyl-CoA. Acetaldehyde + CoA + NAD+ <=> Acetyl-CoA + NADH + H+ (R00228, EC 1.2.1.10). Catalysed by aldehyde dehydrogenase: eutE (BN855_25490); acetaldehyde dehydrogenase / alcohol dehydrogenase: adhE (BN855_18030).
* Propanal <=> Propanoyl-CoA. Propanal + NAD+ + CoA <=> Propanoyl-CoA + NADH + H+ (R09097, EC 1.2.1.87). Catalysed by propionaldehyde dehydrogenase: BN855_21360.
* 3-Oxo-OPC8-CoA <=> OPC6-CoA. OPC6-CoA + Acetyl-CoA <=> CoA + 3-Oxo-OPC8-CoA (R07891, EC 2.3.1.16). Catalysed by acetyl-CoA acyltransferase: fadI, fadA.
* 3-Oxo-OPC6-CoA <=> OPC4-CoA. OPC4-CoA + Acetyl-CoA <=> CoA + 3-Oxo-OPC6-CoA (R07895, EC 2.3.1.16). Catalysed by acetyl-CoA acyltransferase: fadI, fadA.
* 3-Oxo-OPC4-CoA <=> (+)-7-Isojasmonic acid CoA. (+)-7-Isojasmonic acid CoA + Acetyl-CoA <=> CoA + 3-Oxo-OPC4-CoA (R07899, EC 2.3.1.16). Catalysed by acetyl-CoA acyltransferase: fadI, fadA.
* 2-Oxoglutarate <=> L-Glutamate. L-Glutamate + NADP+ + H2O <=> 2-Oxoglutarate + Ammonia + NADPH + H+ (R00248, EC 1.4.1.13, 1.4.1.3, 1.4.1.4). Catalysed by glutamate dehydrogenase (NAD(P)+): gdh (BN855_18510); glutamate dehydrogenase (NADP+): gdhA (BN855_13330); glutamate synthase (NADPH) large chain: gltB (BN855_34080); glutamate synthase (NADPH) small chain: gltD (BN855_34090).
* 5'-Methylthioadenosine <=> 5-Methylthio-D-ribose. 5'-Methylthioadenosine + H2O <=> Adenine + 5-Methylthio-D-ribose (R01401, EC 3.2.2.9). Catalysed by adenosylhomocysteine nucleosidase: mtnN.
* 5'-Methylthioadenosine <=> S-Methyl-5-thio-D-ribose 1-phosphate. 5'-Methylthioadenosine + Orthophosphate <=> Adenine + S-Methyl-5-thio-D-ribose 1-phosphate (R01402, EC 2.4.2.28). Catalysed by purine-nucleoside/S-methyl-5'-thioadenosine phosphorylase / adenosine deaminase: BN855_27560.
* 4-Methylthio-2-oxobutanoic acid <=> L-Methionine. 4-Methylthio-2-oxobutanoic acid + L-Glutamate <=> L-Methionine + 2-Oxoglutarate (R07396, EC 2.6.1.57). Catalysed by aromatic-amino-acid transaminase: tyrB.
* trans-Anhydromevalonate 5-phosphate <=> Isopentenyl phosphate. trans-Anhydromevalonate 5-phosphate <=> Isopentenyl phosphate + CO2 (R12895, EC 4.1.1.126). Catalysed by flavin prenyltransferase: BN855_24420, BN855_29640.
* L-Lysine <=> D-Lysine (R00460, EC 5.1.1.10). Catalysed by amino-acid racemase: BN855_30780.
* 2-Oxoadipate <=> (R)-2-Hydroxyglutarate. 2-Oxoadipate + Oxygen <=> (R)-2-Hydroxyglutarate + CO2 (R13011, EC 1.13.11.93). Catalysed by 2-oxoadipate dioxygenase/decarboxylase: BN855_16700.
* (R)-2-Hydroxyglutarate <=> 2-Oxoglutarate (R13036, EC 1.1.-.-). Catalysed by (R)-2-hydroxyglutarate dehydrogenase: BN855_14020.
* Hydroxypyruvate <=> D-Glycerate. D-Glycerate + NAD+ <=> Hydroxypyruvate + NADH + H+ (R01388, EC 1.1.1.81). Catalysed by glyoxylate/hydroxypyruvate/2-ketogluconate reductase: yiaE (BN855_37280); glyoxylate/hydroxypyruvate reductase: BN855_10930.
* D-Glycerate <=> 2-Phospho-D-glycerate. D-Glycerate + ATP <=> 2-Phospho-D-glycerate + ADP (R08572, EC 2.7.1.165). Catalysed by glycerate 2-kinase: BN855_25770, BN855_30190, BN855_33270, BN855_5240.
* 2-Phosphoglycolate <=> Glycolate. 2-Phosphoglycolate + H2O <=> Glycolate + Orthophosphate (R01334, EC 3.1.3.18). Catalysed by phosphoglycolate phosphatase: BN855_35600.
* Hydroxypyruvate <=> D-Glycerate. D-Glycerate + NADP+ <=> Hydroxypyruvate + NADPH + H+ (R01392, EC 1.1.1.79, 1.1.1.81). Catalysed by glyoxylate/hydroxypyruvate/2-ketogluconate reductase: yiaE; glyoxylate/hydroxypyruvate reductase: BN855_10930.
* Uridine <=> alpha-D-Ribose 1-phosphate. Uridine + Orthophosphate <=> Uracil + alpha-D-Ribose 1-phosphate (R01876, EC 2.4.2.2, 2.4.2.3). Catalysed by uridine phosphorylase: udp (BN855_40400); purine/pyrimidine-nucleoside phosphorylase: yaiE.
* D-Ribulose 1-phosphate <=> Glycerone phosphate. D-Ribulose 1-phosphate <=> Glycerone phosphate + Glycolaldehyde (R12696, EC 4.1.2.17). Catalysed by L-fuculose-phosphate aldolase: fucA (BN855_30350).
* D-Xylulose <=> D-Xylulose 5-phosphate. ATP + D-Xylulose <=> ADP + D-Xylulose 5-phosphate (R01639, EC 2.7.1.17). Catalysed by xylulokinase: xylB (BN855_37460).
* 5-Carboxy-2-pentenoyl-CoA <=> (3S)-3-Hydroxyadipyl-CoA. 5-Carboxy-2-pentenoyl-CoA + H2O <=> (3S)-3-Hydroxyadipyl-CoA (R06942, EC 4.2.1.17). Catalysed by 3-hydroxyacyl-CoA dehydrogenase / enoyl-CoA hydratase / 3-hydroxybutyryl-CoA epimerase: fadJ; 3-hydroxyacyl-CoA dehydrogenase / enoyl-CoA hydratase / 3-hydroxybutyryl-CoA epimerase / enoyl-CoA isomerase: fadB.
* (3S)-3-Hydroxyadipyl-CoA <=> 3-Oxoadipyl-CoA. (3S)-3-Hydroxyadipyl-CoA + NAD+ <=> 3-Oxoadipyl-CoA + NADH + H+ (R06941, EC 1.1.1.35). Catalysed by 3-hydroxyacyl-CoA dehydrogenase / enoyl-CoA hydratase / 3-hydroxybutyryl-CoA epimerase: fadJ; 3-hydroxyacyl-CoA dehydrogenase / enoyl-CoA hydratase / 3-hydroxybutyryl-CoA epimerase / enoyl-CoA isomerase: fadB.
* 3-Oxoadipyl-CoA <=> Succinyl-CoA. Succinyl-CoA + Acetyl-CoA <=> CoA + 3-Oxoadipyl-CoA (R00829, EC 2.3.1.16). Catalysed by acetyl-CoA acyltransferase: fadI, fadA.
* Coproporphyrin III <=> Fe-coproporphyrin III. Fe-coproporphyrin III + 2 H+ <=> Coproporphyrin III + Fe2+ (R11329, EC 4.99.1.9). Catalysed by protoporphyrin/coproporphyrin ferrochelatase: hemH.
* L-Leucine <=> 4-Methyl-2-oxopentanoate. L-Leucine + 2-Oxoglutarate <=> 4-Methyl-2-oxopentanoate + L-Glutamate (R01090, EC 2.6.1.42). Catalysed by branched-chain amino acid aminotransferase: BN855_39820.
* 3-Methylbutanoyl-CoA <=> 3-Methylcrotonyl-CoA. 3-Methylbutanoyl-CoA + FAD <=> 3-Methylcrotonyl-CoA + FADH2 (R04095, EC 1.3.8.7). Catalysed by acyl-CoA dehydrogenase: BN855_8370.
* Oxaloacetate <=> L-Aspartate. L-Aspartate + 2-Oxoglutarate <=> Oxaloacetate + L-Glutamate (R00355, EC 2.6.1.1). Catalysed by aspartate aminotransferase: aspC.
* Pyruvate <=> L-Alanine. L-Alanine + 2-Oxoglutarate <=> Pyruvate + L-Glutamate (R00258, EC 2.6.1.2). Catalysed by alanine-synthesizing transaminase: BN855_24130.
* N-Acetyl-L-citrulline <=> L-Citrulline. N-Acetyl-L-citrulline + H2O <=> Acetate + L-Citrulline (R09107, EC 3.5.1.16). Catalysed by acetylornithine deacetylase: argE.
* Anthraniloyl-CoA <=> 2-Methylquinolin-4-ol. Anthraniloyl-CoA + 2 Malonyl-CoA <=> 2-Methylquinolin-4-ol + 3 CO2 + 3 CoA (R12049, EC 2.3.1.-). Catalysed by acyl carrier protein: acpP (BN855_11560), BN855_29210.
* Indoleglycerol phosphate <=> Indole. Indoleglycerol phosphate <=> Indole + D-Glyceraldehyde 3-phosphate (R02340, EC 4.2.1.20). Catalysed by tryptophan synthase alpha chain: trpA; tryptophan synthase beta chain: trpB.
* Acetate <=> Acetyl-CoA. ATP + Acetate + CoA <=> AMP + Diphosphate + Acetyl-CoA (R00235, EC 6.2.1.1). Catalysed by acetyl-CoA synthetase: acs (BN855_43490).
* CO2 <=> Formate. CO2 + Hydrogen <=> Formate (R12754, EC 1.17.98.5). Catalysed by formate dehydrogenase (hydrogenase) / hydrogen-dependent carbon dioxide reductase: fdhF (BN855_43600).
* 5,10-Methylenetetrahydrofolate <=> 5-Methyltetrahydrofolate. 5-Methyltetrahydrofolate + NAD+ <=> 5,10-Methylenetetrahydrofolate + NADH + H+ (R07168, EC 1.5.1.54). Catalysed by methylenetetrahydrofolate reductase (NADH): metF (BN855_41840).
* Thiamin monophosphate <=> Thiamine. Thiamin monophosphate + H2O <=> Thiamine + Orthophosphate (R02135, EC 3.1.3.100). Catalysed by ribosome biogenesis GTPase / thiamine phosphate phosphatase: rsgA (BN855_44240).
* Uracil <=> 5,6-Dihydrouracil. 5,6-Dihydrouracil + NAD+ <=> Uracil + NADH + H+ (R00977, EC 1.3.1.1). Catalysed by dihydropyrimidine dehydrogenase (NAD+) subunit PreT: BN855_22750; dihydropyrimidine dehydrogenase (NAD+) subunit PreA: BN855_22760.
* Thymine <=> (R)-5,6-Dihydrothymine. (R)-5,6-Dihydrothymine + NAD+ <=> Thymine + NADH + H+ (R11026, EC 1.3.1.1). Catalysed by dihydropyrimidine dehydrogenase (NAD+) subunit PreT: BN855_22750; dihydropyrimidine dehydrogenase (NAD+) subunit PreA: BN855_22760.
* 5-Hydroxyisourate <=> 5-Hydroxy-2-oxo-4-ureido-2,5-dihydro-1H-imidazole-5-carboxylate. 5-Hydroxyisourate + H2O <=> 5-Hydroxy-2-oxo-4-ureido-2,5-dihydro-1H-imidazole-5-carboxylate (R06601, EC 3.5.2.17). Catalysed by 5-hydroxyisourate hydrolase: uraH (BN855_10520).
* (S)-Allantoin <=> Allantoate. (S)-Allantoin + H2O <=> Allantoate (R02425, EC 3.5.2.5). Catalysed by allantoinase: allB (BN855_5220).
* L-Threonine <=> 2-Oxobutanoate. L-Threonine <=> 2-Oxobutanoate + Ammonia (R00996, EC 4.3.1.19). Catalysed by threonine dehydratase: tdcB (BN855_33250), ilvA (BN855_39840).
* 7,8-Dihydroneopterin 3'-triphosphate <=> 6-Pyruvoyltetrahydropterin. 7,8-Dihydroneopterin 3'-triphosphate <=> 6-Pyruvoyltetrahydropterin + Triphosphate (R04286, EC 4.2.3.12). Catalysed by 6-pyruvoyltetrahydropterin/6-carboxytetrahydropterin synthase: BN855_29990.
* N-Acetyl-D-mannosamine <=> N-Acetyl-D-mannosamine 6-phosphate. ATP + N-Acetyl-D-mannosamine <=> ADP + N-Acetyl-D-mannosamine 6-phosphate (R02705, EC 2.7.1.60). Catalysed by N-acylmannosamine kinase: BN855_34140.
* Ammonia <=> L-Glutamine. ATP + L-Glutamate + Ammonia <=> ADP + Orthophosphate + L-Glutamine (R00253, EC 6.3.1.2). Catalysed by glutamine synthetase: glnA (BN855_40730).
* (2R)-3-Sulfolactate <=> 3-Sulfopyruvate. (2R)-3-Sulfolactate + NAD+ <=> 3-Sulfopyruvate + NADH + H+ (R07136, EC 1.1.1.37). Catalysed by malate dehydrogenase: mdh.
* 4-Maleylacetoacetate <=> 4-Fumarylacetoacetate (R03181, EC 5.2.1.2). Catalysed by maleylacetoacetate isomerase: BN855_22650.
* 3-Oxopropanoate <=> Acetyl-CoA. 3-Oxopropanoate + CoA + NAD+ <=> Acetyl-CoA + CO2 + NADH + H+ (R00705, EC 1.2.1.18, 1.2.1.27). Catalysed by malonate-semialdehyde dehydrogenase (acetylating) / methylmalonate-semialdehyde dehydrogenase: BN855_44970.
* 3-Oxopropanoate <=> Acetyl-CoA. 3-Oxopropanoate + CoA + NADP+ <=> Acetyl-CoA + CO2 + NADPH + H+ (R00706, EC 1.2.1.18). Catalysed by malonate-semialdehyde dehydrogenase (acetylating) / methylmalonate-semialdehyde dehydrogenase: BN855_44970.
* O-Phospho-L-homoserine <=> L-Threonine. O-Phospho-L-homoserine + H2O <=> L-Threonine + Orthophosphate (R01466, EC 4.2.3.1). Catalysed by threonine synthase: thrC (BN855_30).
* Reduced FMN <=> FMN. Reduced FMN + NAD+ <=> FMN + NADH + H+ (R05705, EC 1.5.1.36, 1.5.1.41). Catalysed by flavin reductase (NADH): hpaC (BN855_10530); NAD(P)H-flavin reductase: BN855_40510.
* 1-Dephospho-KDO2-lipid A <=> 1-PEtN-KDO2-lipid A. Phosphatidylethanolamine + 1-Dephospho-KDO2-lipid A <=> Diacylglycerol + 1-PEtN-KDO2-lipid A (R12202, EC 2.7.8.43). Catalysed by lipid A ethanolaminephosphotransferase: BN855_43680.
* 4'-Dephosphorylated 1-PEtN-KDO-lipid A <=> H. pylori KDO-lipid A. 4'-Dephosphorylated 1-PEtN-KDO-lipid A + H2O <=> H. pylori KDO-lipid A + (R)-3-(Tetradecanoyloxy)hexadecanoic acid (R12204, EC 3.1.1.-). Catalysed by lipid A 3-O-deacylase: BN855_13650.
* L-Serine <=> Pyruvate. L-Serine <=> Pyruvate + Ammonia (R00220, EC 4.3.1.17, 4.3.1.19). Catalysed by L-serine dehydratase: BN855_18840, BN855_22860, BN855_30320, BN855_33210; threonine dehydratase: tdcB, ilvA.
* 8-Amino-7-(carboxyamino)nonanoate <=> Dethiobiotin. 8-Amino-7-(carboxyamino)nonanoate + ATP <=> Dethiobiotin + ADP + Orthophosphate (R12934, EC 6.3.3.3). Catalysed by dethiobiotin synthetase: bioD2, bioD.
* Decaprenol phosphate + UDP-N-acetyl-D-glucosamine <=> GlcNAc-pyrophosphoryldecaprenol. UDP-N-acetyl-D-glucosamine + Decaprenol phosphate <=> UMP + GlcNAc-pyrophosphoryldecaprenol (R12075, EC 2.7.8.35). Catalysed by UDP-GlcNAc:undecaprenyl-phosphate/decaprenyl-phosphate GlcNAc-1-phosphate transferase: BN855_39960.
* S-Adenosyl-L-methionine <=> S-Adenosyl-L-homocysteine. S-Adenosyl-L-methionine + DNA cytosine <=> S-Adenosyl-L-homocysteine + 5-Methylcytosine in DNA (R04858, EC 2.1.1.37). Catalysed by DNA (cytosine-5)-methyltransferase 1: BN855_20760.
* 1D-myo-Inositol 3-phosphate <=> myo-Inositol. 1D-myo-Inositol 3-phosphate + H2O <=> myo-Inositol + Orthophosphate (R01187, EC 3.1.3.25). Catalysed by myo-inositol-1(or 4)-monophosphatase: suhB (BN855_26350).
* gamma-L-Glutamylputrescine <=> gamma-Glutamyl-gamma-aminobutyraldehyde. gamma-L-Glutamylputrescine + H2O + Oxygen <=> gamma-Glutamyl-gamma-aminobutyraldehyde + Ammonia + Hydrogen peroxide (R07415, EC 1.4.3.-). Catalysed by gamma-glutamylputrescine oxidase: BN855_32010.
* 6-Phospho-D-gluconate <=> 2-Dehydro-3-deoxy-6-phospho-D-gluconate. 6-Phospho-D-gluconate <=> 2-Dehydro-3-deoxy-6-phospho-D-gluconate + H2O (R02036, EC 4.2.1.12). Catalysed by phosphogluconate dehydratase: edd (BN855_19690).
* (S)-Malate <=> Pyruvate + CO2. (S)-Malate + NADP+ <=> Pyruvate + CO2 + NADPH + H+ (R00216, EC 1.1.1.40). Catalysed by malate dehydrogenase (oxaloacetate-decarboxylating)(NADP+): BN855_25570.
* sn-Glycerol 3-phosphate <=> 1-Acyl-sn-glycerol 3-phosphate. sn-Glycerol 3-phosphate + Acyl-CoA <=> 1-Acyl-sn-glycerol 3-phosphate + CoA (R00851, EC 2.3.1.15). Catalysed by glycerol-3-phosphate O-acyltransferase: BN855_43040.
* 1-Acyl-sn-glycerol 3-phosphate <=> Phosphatidate. Phosphatidate + CoA <=> 1-Acyl-sn-glycerol 3-phosphate + Acyl-CoA (R02241, EC 2.3.1.51). Catalysed by 1-acyl-sn-glycerol-3-phosphate acyltransferase: BN855_32520.
* (S)-1-Pyrroline-5-carboxylate <=> L-Proline. L-Proline + NAD+ <=> (S)-1-Pyrroline-5-carboxylate + NADH + H+ (R01248, EC 1.5.1.2). Catalysed by pyrroline-5-carboxylate reductase: proC.
* 1,6-Anhydro-N-acetyl-beta-muramate <=> N-Acetylmuramic acid 6-phosphate. ATP + 1,6-Anhydro-N-acetyl-beta-muramate + H2O <=> ADP + N-Acetylmuramic acid 6-phosphate (R12755, EC 2.7.1.170). Catalysed by anhydro-N-acetylmuramic acid kinase: anmK (BN855_14820).
* Prephenate <=> L-Arogenate. Oxaloacetate + L-Arogenate <=> L-Aspartate + Prephenate (R01731, EC 2.6.1.57). Catalysed by aromatic-amino-acid transaminase: tyrB.
* Pectin <=> Pectate. Pectin + n H2O <=> n Methanol + Pectate (R02362, EC 3.1.1.11). Catalysed by pectinesterase: BN855_7570.
* L-Ornithine <=> D-Ornithine (R00672, EC 5.1.1.10, 5.1.1.12). Catalysed by ornithine racemase: BN855_24440; amino-acid racemase: BN855_30780.
* L-Arogenate <=> L-Phenylalanine. L-Arogenate <=> L-Phenylalanine + H2O + CO2 (R00691, EC 4.2.1.51). Catalysed by chorismate mutase / prephenate dehydratase: BN855_27600.
* N-Acetyl-D-glucosamine <=> N-Acetyl-D-glucosamine 6-phosphate. ATP + N-Acetyl-D-glucosamine <=> ADP + N-Acetyl-D-glucosamine 6-phosphate (R01201, EC 2.7.1.59). Catalysed by N-acetylglucosamine kinase: nagK (BN855_11820).
* L-Ornithine <=> Putrescine. L-Ornithine <=> Putrescine + CO2 (R00670, EC 4.1.1.17). Catalysed by ornithine decarboxylase: BN855_31870, speF (BN855_6880).
* Hexadecanoic acid <=> Palmitoyl-CoA. ATP + Hexadecanoic acid + CoA <=> AMP + Palmitoyl-CoA + Diphosphate (R01280, EC 6.2.1.3). Catalysed by long-chain-fatty-acid---CoA ligase: BN855_18760.
* Ubiquinone + NADH + H+ => Ubiquinol + NAD+. Ubiquinone + NADH + H+ + 4 H+ <=> Ubiquinol + NAD+ + 4 H+ (R11945, EC 7.1.1.2). Catalysed by NADH-quinone oxidoreductase subunit A: nuoA (BN855_24100); NADH-quinone oxidoreductase subunit B: BN855_24090; NADH-quinone oxidoreductase subunit E: nuoE (BN855_24070); NADH-quinone oxidoreductase subunit F: nuoF (BN855_24060); NADH-quinone oxidoreductase subunit G: nuoG (BN855_24050); NADH-quinone oxidoreductase subunit H: BN855_24040; NADH-quinone oxidoreductase subunit I: BN855_24030; NADH-quinone oxidoreductase subunit J: nuoJ (BN855_24020); NADH-quinone oxidoreductase subunit K: nuoK (BN855_24010); NADH-quinone oxidoreductase subunit L: nuoL (BN855_24000); NADH-quinone oxidoreductase subunit M: BN855_23990; NADH-quinone oxidoreductase subunit N: BN855_23980; NADH-quinone oxidoreductase subunit C/D: nuoC (BN855_24080).
* D-Ribose 5-phosphate <=> 5-Phospho-alpha-D-ribose 1-diphosphate. ATP + D-Ribose 5-phosphate <=> AMP + 5-Phospho-alpha-D-ribose 1-diphosphate (R01049, EC 2.7.6.1). Catalysed by ribose-phosphate pyrophosphokinase: prs (BN855_18350).
* 2-Oxoadipate <=> Glutaryl-CoA. 2-Oxoadipate + CoA + NAD+ <=> Glutaryl-CoA + CO2 + NADH + H+ (R01933, EC 1.2.1.-). Catalysed by dihydrolipoyl dehydrogenase: lpdA; 2-oxoglutarate dehydrogenase E2 component (dihydrolipoamide succinyltransferase): sucB.

This pathway is Metabolic pathways - Salmonella enterica subsp. enterica serovar Bovismorbificans.
KEGG pathway senb01100
